model (LewisLabUCSD/iCHO3K): GLYCOSPHINGOLIPID METABOLISM
Organism: an organism or community that the file does not name
5 reactions and 1 gene.

- UDP-D-galactose(2-) + D-glucosyl-N-acylsphingosine -> H+ + UDP + galactosyl glucosyl ceramide in the Golgi apparatus. RE2680, encoded by 100689438.
- UDP-D-galactose(2-) + N-acylsphingosine -> H+ + UDP + D-galactosyl-N-acylsphingosine in the cytosol. RE2677, no gene assigned.
- UDP-D-galactose(2-) + D-galactosyl-N-acylsphingosine -> H+ + UDP + Digalactosylceramide in the cytosol. RE2666, no gene assigned.
- UDP-D-galactose(2-) + N-acylsphingosine -> H+ + UDP + D-galactosyl-N-acylsphingosine in the Golgi apparatus. RE2677, no gene assigned.
- UDP-D-galactose(2-) + D-glucosyl-N-acylsphingosine -> H+ + UDP + galactosyl glucosyl ceramide in the cytosol. RE2680, no gene assigned.